Fischerella-sp-NIES-3754 (paromita98/RECONSTRUCTION-OF-GENOME-SCALE-METABOLIC-MODEL): fatty acid beta-oxidation VI (peroxisome)
Organism: an organism or community that the file does not name
60 reactions.

reaction | equation | compartment | EC | gene rule | PMID
rxn00598_c0: Succinyl-CoA:acetyl-CoA C-acyltransferase | CoA + 3-Oxoadipyl-CoA -> Acetyl-CoA + Succinyl-CoA | cytosol | 2.3.1.9, 2.3.1.16 | - | -
rxn00676_c0: acetyl-CoA:propanoyl-CoA 2-C-acetyltransferase | Acetyl-CoA + Propionyl-CoA <-> CoA + 2-Methylacetoacetyl-CoA | cytosol | 2.3.1.9, 2.3.1.16 | - | -
rxn00874_c0: butanoyl-CoA:acetyl-CoA C-butanoyltransferase | Acetyl-CoA + Butyryl-CoA <-> CoA + 3-Oxohexanoyl-CoA | cytosol | 2.3.1.9, 2.3.1.16 | - | -
rxn03249_c0: (S)-Hydroxyhexanoyl-CoA:NAD+ oxidoreductase | NAD + (S)-Hydroxyhexanoyl-CoA <-> H+ + NADH + 3-Oxohexanoyl-CoA | cytosol | 1.1.1.35 | - | -
rxn02680_c0: Octanoyl-CoA:acetyl-CoA C-acyltransferase | Acetyl-CoA + Octanoyl-CoA <-> CoA + 3-Oxodecanoyl-CoA | cytosol | 2.3.1.9, 2.3.1.16 | - | -
rxn03244_c0: (S)-Hydroxydecanoyl-CoA:NAD+ oxidoreductase | NAD + (S)-Hydroxydecanoyl-CoA <-> H+ + NADH + 3-Oxodecanoyl-CoA | cytosol | 1.1.1.35 | - | -
rxn02804_c0: myristoyl-CoA:acetylCoA C-myristoyltransferase | Acetyl-CoA + Myristoyl-CoA <-> CoA + 3-Oxopalmitoyl-CoA | cytosol | 2.3.1.9, 2.3.1.16 | - | -
rxn03239_c0: (S)-3-Hydroxyhexadecanoyl-CoA:NAD+ oxidoreductase | NAD + (S)-3-Hydroxyhexadecanoyl-CoA <-> H+ + NADH + 3-Oxopalmitoyl-CoA | cytosol | 1.1.1.35 | - | -
rxn03243_c0: Decanoyl-CoA:acetyl-CoA C-acyltransferase | Acetyl-CoA + Decanoyl-CoA <-> CoA + 3-Oxododecanoyl-CoA | cytosol | 2.3.1.9, 2.3.1.16 | - | -
rxn03242_c0: (S)-3-Hydroxydodecanoyl-CoA:NAD+ oxidoreductase | NAD + (S)-3-Hydroxydodecanoyl-CoA <-> H+ + NADH + 3-Oxododecanoyl-CoA | cytosol | 1.1.1.35 | - | -
rxn03248_c0: Hexanoyl-CoA:acetyl-CoA C-acyltransferase | Acetyl-CoA + Hexanoyl-CoA <-> CoA + 3-Oxooctanoyl-CoA | cytosol | 2.3.1.9, 2.3.1.16 | - | -
rxn03246_c0: (S)-Hydroxyoctanoyl-CoA:NAD+ oxidoreductase | NAD + (S)-Hydroxyoctanoyl-CoA <-> H+ + NADH + 3-Oxooctanoyl-CoA | cytosol | 1.1.1.35 | - | -
rxn03796_c0: rxn03796 | CoA + Benzoyl acetyl-CoA <-> H+ + Acetyl-CoA + Benzoyl-CoA | cytosol | 2.3.1.9, 2.3.1.16 | - | -
rxn05831_c0: Acyl-CoA:acetyl-CoA C-acyltransferase | Acetyl-CoA + Acyl-CoA <-> CoA + 3-Oxoacyl-CoA | cytosol | 2.3.1.9, 2.3.1.16 | - | -
rxn06037_c0: (3S)-3-Hydroxyacyl-CoA:NAD+ oxidoreductase | NAD + (S)-3-Hydroxyacyl-CoA <-> H+ + NADH + 3-Oxoacyl-CoA | cytosol | 1.1.1.35 | - | -
rxn06510_c0: Lauroyl-CoA:acetyl-CoA C-acyltransferase | Acetyl-CoA + Lauroyl-CoA <-> CoA + 3-Oxotetradecanoyl-CoA | cytosol | 2.3.1.9, 2.3.1.16 | - | -
rxn06777_c0: (S)-3-Hydroxytetradecanoyl-CoA:NAD+ oxidoreductase | H+ + NADH + 3-Oxotetradecanoyl-CoA -> NAD + (S)-3-Hydroxytetradecanoyl-CoA | cytosol | 1.1.1.35 | - | -
rxn03241_c0: (S)-3-Hydroxytetradecanoyl-CoA hydro-lyase | (S)-3-Hydroxytetradecanoyl-CoA <-> H2O + (2E)-Tetradecenoyl-CoA | cytosol | 4.2.1.74 | - | -
rxn07681_c0: rxn07681 | Acetyl-CoA + OPC6-CoA <-> CoA + 3-Oxo-OPC8-CoA | cytosol | 2.3.1.9, 2.3.1.16 | - | -
rxn07680_c0: rxn07680 | NAD + 3-Hydroxy-OPC8-CoA <-> H+ + NADH + 3-Oxo-OPC8-CoA | cytosol | 1.1.1.35 | - | -
rxn07685_c0: rxn07685 | Acetyl-CoA + OPC4-CoA <-> CoA + 3-Oxo-OPC6-CoA | cytosol | 2.3.1.9, 2.3.1.16 | - | -
rxn07684_c0: rxn07684 | NAD + 3-Hydroxy-OPC6-CoA <-> H+ + NADH + 3-Oxo-OPC6-CoA | cytosol | 1.1.1.35 | - | -
rxn07689_c0: rxn07689 | Acetyl-CoA + (+)-7-Isojasmonic acid CoA <-> CoA + 3-Oxo-OPC4-CoA | cytosol | 2.3.1.9, 2.3.1.16 | - | -
rxn07688_c0: rxn07688 | NAD + 3-Hydroxy-OPC4-CoA <-> H+ + NADH + 3-Oxo-OPC4-CoA | cytosol | 1.1.1.35 | - | -
rxn07727_c0: rxn07727 | Acetyl-CoA + (4Z,7Z,10Z,13Z,16Z,19Z)-Docosahexaenoyl-CoA <-> CoA + (6Z,9Z,12Z,15Z,18Z,21Z)-3-Oxotetracosahexa-6,9,12,15,18,21-enoyl-CoA | cytosol | 2.3.1.9, 2.3.1.16 | - | -
rxn07743_c0: rxn07743 | Acetyl-CoA + (4Z,7Z,10Z,13Z,16Z)-Docosapentaenoyl-CoA <-> CoA + (6Z,9Z,12Z,15Z,18Z)-3-Oxotetracosapenta-6,9,12,15,18-enoyl-CoA | cytosol | 2.3.1.9, 2.3.1.16 | - | -
rxn07880_c0: 7-methyl-3-oxo-6-octenoyl-CoA:acetyl-CoA C-acyltransferase | CoA + 7-Methyl-3-oxo-6-octenoyl-CoA <-> Acetyl-CoA + 5-Methylhex-4-enoyl-CoA | cytosol | 2.3.1.9, 2.3.1.16 | - | -
rxn07884_c0: 3-methylcrotonyl-CoA:acetyl-CoA C-acyltransferase | CoA + 5-Methyl-3-oxo-4-hexenoyl-CoA <-> H+ + Acetyl-CoA + Dimethylacryloyl-CoA | cytosol | 2.3.1.9, 2.3.1.16 | - | -
rxn02888_c0: 3-Hydroxyisopentyl-CoA hydro-lyase | 3-Hydroxyisovaleryl-CoA <-> H2O + H+ + Dimethylacryloyl-CoA | cytosol | 4.2.1.17 | - | -
rxn01451_c0: (S)-3-Hydroxybutanoyl-CoA:NAD+ oxidoreductase | NAD + (S)-3-Hydroxybutyryl-CoA <-> H+ + NADH + Acetoacetyl-CoA | cytosol | 1.1.1.35 | - | -
rxn02181_c0: 3-Hydroxypropionyl-CoA hydro-lyase | 3-Hydroxypropanoyl-CoA <-> H2O + Acrylyl-CoA | cytosol | 4.2.1.116 | - | -
rxn02911_c0: (S)-3-Hydroxydodecanoyl-CoA hydro-lyase | (S)-3-Hydroxydodecanoyl-CoA <-> H2O + (2E)-Dodecenoyl-CoA | cytosol | 4.2.1.74 | - | -
rxn02934_c0: (2S,3S)-3-Hydroxy-2-methylbutanoyl-CoA hydro-liase | 2-methyl-3-hydroxy-butyryl-CoA <-> H2O + Tiglyl-CoA | cytosol | 4.2.1.17 | - | -
rxn13450_c0: Enoyl-CoA-hydratase-1 | H2O + H+ + Tiglyl-CoA <-> 3-Hydroxy-2-methyl-butyryl-CoA | cytosol | 4.2.1.17 | - | -
rxn02949_c0: (S)-3-Hydroxyisobutyryl-CoA hydro-lyase | H2O + Methacrylyl-CoA <-> (S)-3-Hydroxyisobutyryl-CoA | cytosol | 4.2.1.17 | - | -
rxn03240_c0: (S)-3-Hydroxyhexadecanoyl-CoA hydro-lyase | (S)-3-Hydroxyhexadecanoyl-CoA <-> H2O + (2E)-Hexadecenoyl-CoA | cytosol | 4.2.1.74 | - | -
rxn03245_c0: (S)-Hydroxydecanoyl-CoA hydro-lyase | (S)-Hydroxydecanoyl-CoA <-> H2O + (2E)-Decenoyl-CoA | cytosol | 4.2.1.74 | - | -
rxn03247_c0: (S)-Hydroxyoctanoyl-CoA hydro-lyase | (S)-Hydroxyoctanoyl-CoA <-> H2O + (2E)-Octenoyl-CoA | cytosol | 4.2.1.74 | - | -
rxn03250_c0: (S)-Hydroxyhexanoyl-CoA hydro-lyase | (S)-Hydroxyhexanoyl-CoA <-> H2O + (2E)-Hexenoyl-CoA | cytosol | 4.2.1.74 | - | -
rxn03287_c0: 3alpha,7alpha,24-trihydroxy-5beta-cholestanoyl-CoA:NAD+ oxidoreductase | NAD + 3alpha,7alpha,24-Trihydroxy-5beta-cholestanoyl-CoA <-> H+ + NADH + 3alpha,7alpha-Dihydroxy-5beta-24-oxocholestanoyl-CoA | cytosol | 1.1.1.35 | - | -
rxn03288_c0: acetyl-CoA C-acyltransferase, putative / 3-ketoacyl-CoA thiolase, putative | CoA + 3alpha,7alpha-Dihydroxy-5beta-24-oxocholestanoyl-CoA -> Propionyl-CoA + Chenodeoxyglycocholoyl-CoA | cytosol | 2.3.1.9, 2.3.1.16 | - | -
rxn03289_c0: 3alpha,7alpha,12alpha,24-tetrahydroxy-5beta-cholestanoyl-CoA:NAD+ oxidoreductase | NAD + 3alpha,7alpha,12alpha,24-Tetrahydroxy-5beta-cholestanoyl-CoA <-> H+ + NADH + 3alpha,7alpha,12alpha-Trihydroxy-5beta-24-oxocholestanoyl-CoA | cytosol | 1.1.1.35 | - | -
rxn15495_c0: 3alpha,7alpha,12alpha,24-tetrahydroxy-5beta-cholestanoyl-CoA:NAD+ oxidoreductase | NAD + (24R,25R)-3alpha,7alpha,12alpha,24-Tetrahydroxy-5beta-cholestan-26- oyl-CoA <-> H+ + NADH + 3alpha,7alpha,12alpha-Trihydroxy-5beta-24-oxocholestanoyl-CoA | cytosol | 1.1.1.35 | - | -
rxn03860_c0: (3S)-3-Hydroxyacyl-CoA:NAD+ oxidoreductase | NAD + (Hydroxymethylphenyl)succinyl-CoA <-> H+ + NADH + Benzoylsuccinyl-CoA | cytosol | 1.1.1.35 | - | -
rxn04274_c0: cis-2-Methyl-5-isopropylhexa-2,5-dienoyl-CoA hydro-lyase | H2O + cis-2-Methyl-5-isopropylhexa-2,5-dienoyl-CoA <-> 3-Hydroxy-2,6-dimethyl-5-methylene-heptanoyl-CoA | cytosol | 4.2.1.17 | - | -
rxn04275_c0: trans-2-Methyl-5-isopropylhexa-2,5-dienoyl-CoA hydro-lyase | H2O + trans-2-Methyl-5-isopropylhexa-2,5-dienoyl-CoA <-> 3-Hydroxy-2,6-dimethyl-5-methylene-heptanoyl-CoA | cytosol | 4.2.1.17 | - | -
rxn04750_c0: (S)-3-hydroxyacyl-CoA:NAD+ oxidoreductase | H+ + NADH + 3-Oxoadipyl-CoA -> NAD + (3S)-3-Hydroxyadipyl-CoA | cytosol | 1.1.1.35 | - | -
rxn04751_c0: (3S)-3-hydroxyacyl-CoA hydro-lyase | H2O + 5-Carboxy-2-pentenoyl-CoA <-> H+ + (3S)-3-Hydroxyadipyl-CoA | cytosol | 4.2.1.17 | - | -
rxn06216_c0: (3S)-3-Hydroxyacyl-CoA hydro-lyase | (S)-3-Hydroxyacyl-CoA <-> H2O + trans-2-Enoyl-CoA | cytosol | 4.2.1.74 | - | -
rxn06347_c0: (3R)-3-Hydroxyacyl-CoA hydro-lyase | (R)-3-Hydroxyacyl-CoA <-> H2O + cis-2,3-Dehydroacyl-CoA | cytosol | 4.2.1.17 | - | -
rxn07679_c0: rxn07679 | 3-Hydroxy-OPC8-CoA <-> H2O + trans-2-Enoyl-OPC8-CoA | cytosol | 4.2.1.74 | - | -
rxn07683_c0: rxn07683 | 3-Hydroxy-OPC6-CoA <-> H2O + trans-2-Enoyl-OPC6-CoA | cytosol | 4.2.1.74 | - | -
rxn07687_c0: rxn07687 | 3-Hydroxy-OPC4-CoA <-> H2O + trans-2-Enoyl-OPC4-CoA | cytosol | 4.2.1.74 | - | -
rxn07882_c0: 3-hydroxy-5-methylhex-4-enoyl-CoA hydro-lyase | H2O + (2E)-5-Methylhexa-2,4-dienoyl-CoA <-> 3-Hydroxy-5-methylhex-4-enoyl-CoA | cytosol | 4.2.1.17 | - | -
rxn07883_c0: 3-hydroxy-5-methylhex-4-enoyl-CoA:NAD+ oxidoreductase | NAD + 3-Hydroxy-5-methylhex-4-enoyl-CoA <-> H+ + NADH + 5-Methyl-3-oxo-4-hexenoyl-CoA | cytosol | 1.1.1.35 | - | -
rxn08413_c0: 3-hydroxyacyl-CoA dehydratase (3-hydroxyoctadecanoyl-CoA) | (S)-3-Hydroxyoctadecanoyl-CoA <-> H2O + (2E)-Octadecenoyl-CoA | cytosol | 4.2.1.17 | - | -
rxn08700_c0: 3-hydroxyacyl-CoA dehydrogenase (3-oxooctadecanoyl-CoA) | NAD + (S)-3-Hydroxyoctadecanoyl-CoA -> H+ + NADH + 3-Oxostearoyl-CoA | cytosol | 1.1.1.35 | - | -
rxn08767_c0: 3-ketoacyl-CoA thiolase | CoA + 3-Oxostearoyl-CoA -> H+ + Acetyl-CoA + Palmitoyl-CoA | cytosol | 2.3.1.9, 2.3.1.16 | - | -
rxn11152_c0: Enoyl-CoA hydratase | H2O + H+ + Methacrylyl-CoA <-> 3-Hydroxyisobutyryl-CoA | cytosol | 4.2.1.17 | - | -
rxn15510_c0: 3-Hydroxy-2-methylpropanoate:NAD+ oxidoreductase | NAD + (2R)-3-hydroxy-2-methylpropanoate <-> H+ + NADH + (2S)-2-methyl-3-oxopropanoate | cytosol | 1.1.1.35 | - | -